Ascorbate and aldarate metabolism in Cellulophaga algicola (strain DSM 14237 / IC166 / ACAM 630)
Subsystem of Path2Models BMID000000141668, a genome-scale metabolic model of Cellulophaga algicola (strain DSM 14237 / IC166 / ACAM 630). It holds 6 reactions and 9 genes.
The model assigns no subsystems; reactions are grouped by the KEGG pathway of their KEGG reaction, so a group may be only a fragment of its pathway. Arrows are two-way because the pipeline did not curate directions.

1. 2,5-dioxopentanoate:NADP+ 5-oxidoreductase, EC 1.2.1.-, 1.2.1.26, 1.2.1.3
   H2O + NADP(+) + 2,5-dioxopentanoate <-> 2 H(+) + 2-oxoglutarate + NADPH  (intracellular)
   Genes: Celal_1230 or Celal_3659

2. myo-Inositol:oxygen oxidoreductase, EC 1.13.99.1
   H(+) + H2O + D-glucopyranuronate <-> myo-inositol + dioxygen  (intracellular)
   Genes: Celal_0454

3. L-Gulono-1,4-lactone lactonohydrolase, EC 3.1.1.17, 3.1.1.25
   H2O + L-gulono-1,4-lactone <-> H(+) + L-gulonate  (intracellular)
   Genes: Celal_0292 or Celal_2505 or MetaCyc_GHJ1_296_MONOMER or MetaCyc_GHJ1_2543_MONOMER

4. R07674, EC 3.1.3.-
   H2O + L-galactose 1-phosphate(2-) <-> L-galactopyranose + phosphate  (intracellular)

5. UDP-glucose:NAD+ 6-oxidoreductase, EC 1.1.1.22
   H2O + UDP-D-glucose(2-) + 2 NAD(+) <-> 3 H(+) + 2 NADH(2-) + UDP-alpha-D-glucuronate(3-)  (intracellular)
   Genes: Celal_3146 or MetaCyc_GHJ1_3201_MONOMER

6. D-Glucuronolactone:NAD+ oxidoreductase, EC 1.2.1.3
   3 H(+) + NADH(2-) + D-glucarate <-> D-glucurono-6,3-lactone + 2 H2O + NAD(+)  (intracellular)
   Genes: Celal_1230 or Celal_3659